One subsystem of AGORA2 Escherichia coli B354, a genome-scale metabolic model of Escherichia coli B354, version 2.01: 13 reactions and 20 genes.

reaction | equation | compartment | EC | gene rule | PMID
S-Alkyl-L-cysteine S-oxide alkyl-sulfenate-lyase | S-Alkyl-L-cysteine S-oxide ⇌ 2-aminoacrylic acid + Alkyl sulfenate | cytosol | - | WP_001308952.1 or ECEG_RS04900 | -
thiol-containing-reductant:hydroperoxide oxidoreductase | 2 Aryl thiol + Hydroperoxide ⇌ Water + alcohol + Oxidized thiol-containing reductant (R-S-S-R) | cytosol | - | WP_001068682.1 | -
2-mercaptoethanesulfonate,acetoacetate:NADP+ oxidoreductase | Acetoacetate + Coenzyme M + Nicotinamide adenine dinucleotide phosphate ⇌ Carbon dioxide + Nicotinamide adenine dinucleotide phosphate - reduced + 2-(2-Oxopropylthio)ethanesulfonate | cytosol | - | WP_000537432.1 | -
S-Methyl-3-phospho-1-thio-D-glycerate phosphohydrolase | Water + S-Methyl-3-phospho-1-thio-D-glycerate ⇌ proton + S-Methyl-1-thio-D-glycerate + hydrogenphosphate | cytosol | - | WP_001031735.1 or ECEG_RS03145 | -
Sulfoacetaldehyde acetyltransferase | hydrogenphosphate + Sulfoacetaldehyde → Acetyl phosphate + proton + Sulfite | cytosol | 2.3.3.15 | WP_001285909.1 or ECEG_RS18290 | -
sulfite reductase (NADPH2) | 5 proton + 3 Nicotinamide adenine dinucleotide phosphate - reduced + Sulfite → 3 Water + Hydrogen sulfide + 3 Nicotinamide adenine dinucleotide phosphate | cytosol | 1.8.1.2 | 550677.3.3290_14.peg or 550677.3.3291_15.peg | -
Thiosulfate thiol sulfurtransferase | 2 Reduced glutathione + thiosulfate(2-) ⇌ Oxidized glutathione + Hydrogen sulfide + Sulfite | cytosol | - | WP_000144597.1 | -
Thiosulfate Sulfurtransferase | hydrogen cyanide + thiosulfate(2-) ⇌ proton + Sulfite + thiocyanate | cytosol | 2.8.1.1 | ECEG_RS02955 | -
Sulfate adenyltransferase | ATP + GTP + Water + sulfate → 5-adenylyl sulfate(2-) + GDP + hydrogenphosphate + Diphosphate | cytosol | 2.7.7.4 | (ECEG_RS06260 or WP_000372392.1) and ECEG_RS06265 | -
Taurine dioxygenase | 2-Oxoglutarate + O2 + Taurine → Aminoacetaldehyde + Carbon dioxide + proton + Sulfite + Succinate | cytosol | 1.14.11.17 | ECEG_RS18135 | -
FMN-dependent monooxygenase taurine | Reduced FMN + O2 + Taurine → Aminoacetaldehyde + FMN + Water + proton + Sulfite | cytosol | - | WP_000055995.1 or ECEG_RS15515 | -
AMP,sulfite:thioredoxin-disulfide oxidoreductase(adenosine-5-phosphosulfate-forming) | Water + Phosphoadenosine phosphosulfate + Reduced thioredoxin → AMP + 2 proton + hydrogenphosphate + Sulfite + Oxidized thioredoxin | cytosol | 1.8.4.10 | ECEG_RS06245 and unknown gene | -
Thioredoxin reductase (EC 1.8.1.9) | proton + Nicotinamide adenine dinucleotide phosphate - reduced + Oxidized thioredoxin ⇌ Nicotinamide adenine dinucleotide phosphate + Reduced thioredoxin | cytosol | 1.8.1.9 | ECEG_RS15740 | -

Subsystem: Sulfur metabolism